SRR9206234.asm1 (Gibbons-Lab/2021_microbiome_course_data): Lysine metabolism
Organism: an organism or community that the file does not name
7 reactions and 3 genes.
The model file names no subsystems; reactions are grouped by the subsystem or pathway that their identifiers have in BiGG, VMH, KEGG or MetaCyc, so a group may be only a fragment of its pathway.

reaction | equation | compartment | EC | gene rule | PMID
Cadaverine aminotranferase | 1,5-Diaminopentane + 2-Oxoglutarate -> L-Glutamate + H2O + H+ + Piperideine | cytosol | - | - | -
5-aminopentanoate:2-oxoglutarate aminotransferase | 5-Aminopentanoate + 2-Oxoglutarate <-> L-Glutamate + 5-Oxopentanoate | cytosol | 2.6.1.48 | k141_78_57 | -
Glutarate-semialdehyde:NAD+ oxidoreductase | H2O + Nicotinamide adenine dinucleotide + 5-Oxopentanoate <-> Glutarate + 2 H+ + Nicotinamide adenine dinucleotide - reduced | cytosol | 1.2.1.20 | - | -
Glutaryl-CoA synthetase | ATP + Coenzyme A + Glutarate -> ADP + Glutaryl-CoA mitochondria + Phosphate | cytosol | 6.2.1.6 | k141_85_17 | -
Glutaryl CoAdihydrolipoamide S succinyltransferase | S-Glutaryldihydrolipoamide + Coenzyme A <-> Dihydrolipoamide + Glutaryl-CoA mitochondria | cytosol | 2.3.1.61 | k141_29_82 | -
Piperideine dehydrogenase | 2 H2O + Nicotinamide adenine dinucleotide + Piperideine -> 5-Aminopentanoate + H+ + Nicotinamide adenine dinucleotide - reduced | cytosol | 1.5.1 | - | -
2 Oxoadipatelipoamde 2 oxidoreductase decarboxylating and acceptor succinylating | 2 Oxoadipate + H+ + Lipoamide -> S-Glutaryldihydrolipoamide + CO2 | cytosol | 1.2.4.2 | k141_29_82 | -